Retinol metabolism in Bacillus selenitireducens (strain ATCC 700615 / DSM 15326 / MLS10)
Subsystem of Path2Models BMID000000140534, a genome-scale metabolic model of Bacillus selenitireducens (strain ATCC 700615 / DSM 15326 / MLS10). It holds 1 reaction and 2 genes.
The model assigns no subsystems; reactions are grouped by the KEGG pathway of their KEGG reaction, so a group may be only a fragment of its pathway. Arrows are two-way because the pipeline did not curate directions.

- H2O + all-trans-retinyl palmitate <=> H(+) + palmitate + all-trans-retinol in the intracellular. retinyl-palmitate palmitohydrolase (EC 3.1.1.-, 3.1.1.1, 3.1.1.13, 3.1.1.21, 3.1.1.3, 3.1.1.64), encoded by MetaCyc_GHLG_1168_MONOMER or MetaCyc_GHLG_2885_MONOMER. KEGG R02368.

Genes: MetaCyc_GHLG_1168_MONOMER, MetaCyc_GHLG_2885_MONOMER